Rectum.out.p_ctg.gfa.seq.fa.len.circular.fa.121 (ParkinsonLab/ChickenGIT_modeling): di-trans,poly-cis-undecaprenyl phosphate biosynthesis
Organism: an organism or community that the file does not name
9 reactions and 2 genes.

1. (2E,6E)-farnesyl-diphosphate:isopentenyl-diphosphate cistransferase (adding 8 isopentenyl units), EC 2.5.1.31
   7 Isopentenyldiphosphate + trans,trans,cis-Geranylgeranyl diphosphate → 7 PPi + 7 H+ + Bactoprenyl diphosphate  (cytosol)
   Genes: Rectum_out_p_ctg_gfa_seq_fa_len_circular_928468_927770

2. Undecaprenyl-diphosphate phosphohydrolase, EC 3.6.1.27
   H2O + Bactoprenyl diphosphate → Phosphate + 2 H+ + Undecaprenylphosphate  (cytosol)
   Genes: Rectum_out_p_ctg_gfa_seq_fa_len_circular_151459_152301

3. trans,trans,cis-geranylgeranyl-diphosphate:isopentenyl-diphosphate, EC 2.5.1.31
   H+ + Isopentenyldiphosphate + trans,trans,cis-Geranylgeranyl diphosphate → PPi + ditrans,dicis-Pentaprenyl diphosphate  (cytosol)
   Genes: Rectum_out_p_ctg_gfa_seq_fa_len_circular_928468_927770

4. ditrans,dicis-pentaprenyl-diphosphate:isopentenyl-diphosphate, EC 2.5.1.31
   Isopentenyldiphosphate + ditrans,dicis-Pentaprenyl diphosphate → PPi + H+ + ditrans,tricis-Hexaprenyl diphosphate  (cytosol)
   Genes: Rectum_out_p_ctg_gfa_seq_fa_len_circular_928468_927770

5. ditrans,tricis-hexaprenyl-diphosphate:isopentenyl-diphosphate, EC 2.5.1.31
   Isopentenyldiphosphate + ditrans,tricis-Hexaprenyl diphosphate → PPi + H+ + ditrans,tetracis-Heptaprenyl diphosphate  (cytosol)
   Genes: Rectum_out_p_ctg_gfa_seq_fa_len_circular_928468_927770

6. ditrans,tetracis-heptaprenyl-diphosphate:isopentenyl-diphosphate, EC 2.5.1.31
   Isopentenyldiphosphate + ditrans,tetracis-Heptaprenyl diphosphate → PPi + H+ + ditrans,pentacis-Octaprenyl diphosphate  (cytosol)
   Genes: Rectum_out_p_ctg_gfa_seq_fa_len_circular_928468_927770

7. ditrans,pentacis-octaprenyl-diphosphate:isopentenyl-diphosphate, EC 2.5.1.31
   Isopentenyldiphosphate + ditrans,pentacis-Octaprenyl diphosphate → PPi + H+ + ditrans,hexacis-Nonaprenyl diphosphate  (cytosol)
   Genes: Rectum_out_p_ctg_gfa_seq_fa_len_circular_928468_927770

8. ditrans,hexacis-nonaprenyl-diphosphate:isopentenyl-diphosphate, EC 2.5.1.31
   Isopentenyldiphosphate + ditrans,hexacis-Nonaprenyl diphosphate → PPi + 3 H+ + all trans Decaprenyl diphosphate  (cytosol)
   Genes: Rectum_out_p_ctg_gfa_seq_fa_len_circular_928468_927770

9. Di-trans-poly-cis-decaprenylcistransferase, EC 2.5.1.31
   Isopentenyldiphosphate + all trans Decaprenyl diphosphate → PPi + H+ + Bactoprenyl diphosphate  (cytosol)
   Genes: Rectum_out_p_ctg_gfa_seq_fa_len_circular_928468_927770

Genes: Rectum_out_p_ctg_gfa_seq_fa_len_circular_151459_152301, Rectum_out_p_ctg_gfa_seq_fa_len_circular_928468_927770